AGORA 1.03 Bifidobacterium longum E18: Fructose and mannose metabolism
Organism: Bifidobacterium longum E18
4 reactions and 3 genes.

- D-Fructose 1-phosphate ⇌ Dihydroxyacetone phosphate + D-Glyceraldehyde in the cytosol. D-Fructose 1-Phosphate D-Glyceraldehyde-3-Phosphate-Lyase (EC 4.1.2.13), encoded by 1322347.3.peg.92.
- D-glucose ⇌ D-Fructose in the cytosol. xylose isomerase (EC 5.3.1.5), encoded by 1322347.3.peg.1621.
- ATP + D-Fructose → ADP + D-Fructose 6-phosphate + proton in the cytosol. Hexokinase (D-Fructose:ATP) (EC 2.7.1.1, 2.7.1.4), no gene assigned.
- D-Fructose 6-phosphate + hydrogenphosphate → Acetyl phosphate + D-Erythrose 4-phosphate + Water in the cytosol. D-Fructose-6-phosphate D-erythrose-4-phosphate-lyase, encoded by 1322347.3.peg.710.

Genes: 1322347.3.peg.710, 1322347.3.peg.92, 1322347.3.peg.1621